One subsystem of Automatically generated from KEGG database (eljungqvist/eciGEL), a genome-scale metabolic model of an organism or community that the file does not name: 3 reactions and 3 genes.

reaction | equation | compartment | EC | gene rule | PMID
propanoyl-CoA:electron-transfer flavoprotein 2,3-oxidoreductase | Propanoyl-CoA + Electron-transferring flavoprotein <-> Propenoyl-CoA + Reduced electron-transferring flavoprotein | cytosol | 1.3.8.1 | IB49_09520 | -
L-Alanine:3-oxopropanoate aminotransferase | L-Alanine + 3-Oxopropanoate <-> Pyruvate + beta-Alanine | cytosol | 2.6.1.18 | IB49_17520 | -
beta-alanine:2-oxoglutarate aminotransferase | 2-Oxoglutarate + beta-Alanine <-> L-Glutamate + 3-Oxopropanoate | cytosol | 2.6.1.19, 2.6.1.55 | IB49_11235 or IB49_17520 | -

Subsystem: beta-Alanine metabolism, Propanoate metabolism